Porphyrin metabolism - Escherichia coli O157:H7 EDL933 (EHEC)
KEGG pathway ece00860
Organism: Escherichia coli O157:H7 EDL933 (EHEC) (Prokaryotes > Bacteria > Enterobacteria > Escherichia)
Derived from the reference map by orthology, which does not show that the pathway is active here.
Class: Metabolism > Metabolism of cofactors and vitamins

Porphyrins are a group of chemical compounds with the backbone ring structure consisting of four linked pyrrole units. Metal complexes of porphyrins, as well as those of corrinoids with the one-carbon shorter ring structure, play important biological roles. They include iron-containing heme, magnesium-containing chlorophyll, nickel-containing coenzyme F430 and cobalt-containing cobamide (such as vitamin B12 coenzyme) as shown in this map.

Heme biosynthesis, plants and bacteria, glutamate => heme (module M00121, complete in this genome):
Step 1: L-Glutamate => L-Glutamyl-tRNA(Glu). tRNA(Glu) + L-Glutamate + ATP <=> L-Glutamyl-tRNA(Glu) + Diphosphate + AMP (R05578, EC 6.1.1.17). Catalysed by glutamyl-tRNA synthetase: gltX (Z3665).
Step 2: L-Glutamyl-tRNA(Glu) => (S)-4-Amino-5-oxopentanoate. L-Glutamyl-tRNA(Glu) + NADPH + H+ <=> (S)-4-Amino-5-oxopentanoate + tRNA(Glu) + NADP+ (R04109, EC 1.2.1.70). Catalysed by glutamyl-tRNA reductase: hemA (Z1981).
Step 3: (S)-4-Amino-5-oxopentanoate => 5-Aminolevulinate. 5-Aminolevulinate <=> (S)-4-Amino-5-oxopentanoate (R02272, EC 5.4.3.8). Catalysed by glutamate-1-semialdehyde 2,1-aminomutase: hemL (Z0165).
Step 4: 5-Aminolevulinate => Porphobilinogen. 2 5-Aminolevulinate <=> Porphobilinogen + 2 H2O (R00036, EC 4.2.1.24). Catalysed by porphobilinogen synthase: hemB (Z0468).
Step 5: Porphobilinogen => Hydroxymethylbilane. 4 Porphobilinogen + H2O <=> Hydroxymethylbilane + 4 Ammonia (R00084, EC 2.5.1.61). Catalysed by hydroxymethylbilane synthase: hemC (Z5319).
Step 6: Hydroxymethylbilane => Uroporphyrinogen III. Hydroxymethylbilane <=> Uroporphyrinogen III + H2O (R03165, EC 4.2.1.75). Catalysed by uroporphyrinogen-III synthase: hemD (Z5318).
Step 7: Uroporphyrinogen III => Coproporphyrinogen III. Uroporphyrinogen III <=> Coproporphyrinogen III + 4 CO2 (R03197, EC 4.1.1.37). Catalysed by uroporphyrinogen decarboxylase: hemE (Z5572).
Step 8: Coproporphyrinogen III => Protoporphyrinogen IX. Coproporphyrinogen III + Oxygen <=> Protoporphyrinogen IX + 2 CO2 + 2 H2O (R03220, EC 1.3.3.3). Catalysed by coproporphyrinogen III oxidase: hemF (Z3701). Alternatively: Coproporphyrinogen III + 2 S-Adenosyl-L-methionine <=> Protoporphyrinogen IX + 2 CO2 + 2 L-Methionine + 2 5'-Deoxyadenosine (R06895, EC 1.3.98.3). Catalysed by oxygen-independent coproporphyrinogen III oxidase: hemN (Z5403).
Step 9: Protoporphyrinogen IX => Protoporphyrin. Protoporphyrinogen IX + 3 Quinone <=> Protoporphyrin + 3 Hydroquinone (R09489, EC 1.3.5.3). Catalysed by menaquinone-dependent protoporphyrinogen oxidase: hemG (Z5372).
Step 10: Protoporphyrin => Heme. Protoporphyrin + Fe2+ <=> Heme + 2 H+ (R00310, EC 4.98.1.1). Catalysed by protoporphyrin/coproporphyrin ferrochelatase: hemH (Z0592).

Siroheme biosynthesis, glutamyl-tRNA => siroheme (module M00846, complete in this genome):
Step 1: L-Glutamyl-tRNA(Glu) => (S)-4-Amino-5-oxopentanoate. Reaction R04109 (hemA), as in step 2 of module M00121.
Step 2: (S)-4-Amino-5-oxopentanoate => 5-Aminolevulinate. Reaction R02272 (hemL), as in step 3 of module M00121.
Step 3: 5-Aminolevulinate => Porphobilinogen. Reaction R00036 (hemB), as in step 4 of module M00121.
Step 4: Porphobilinogen => Hydroxymethylbilane. Reaction R00084 (hemC), as in step 5 of module M00121.
Step 5: Hydroxymethylbilane => Uroporphyrinogen III. Reaction R03165 (hemD), as in step 6 of module M00121.
Step 6: Uroporphyrinogen III => Precorrin 2. 2 S-Adenosyl-L-methionine + Uroporphyrinogen III <=> 2 S-Adenosyl-L-homocysteine + Precorrin 2 (R03194, EC 2.1.1.107). Catalysed by uroporphyrin-III C-methyltransferase / precorrin-2 dehydrogenase / sirohydrochlorin ferrochelatase: cysG (Z4729); uroporphyrin-III C-methyltransferase: hemX (Z5317).
Step 7: Precorrin 2 => Sirohydrochlorin. Precorrin 2 + NAD+ <=> Sirohydrochlorin + NADH + H+ (R03947, EC 1.3.1.76). Catalysed by uroporphyrin-III C-methyltransferase / precorrin-2 dehydrogenase / sirohydrochlorin ferrochelatase: cysG.
Step 8: Sirohydrochlorin => Siroheme. Siroheme + 2 H+ <=> Fe2+ + Sirohydrochlorin (R02864, EC 4.99.1.4). Catalysed by uroporphyrin-III C-methyltransferase / precorrin-2 dehydrogenase / sirohydrochlorin ferrochelatase: cysG.

Cobalamin biosynthesis, cobyrinate a,c-diamide => cobalamin (module M00122, partly present):
Step 1: Cob(II)yrinate a,c diamide => Adenosyl cobyrinate a,c diamide. 2 ATP + 2 Cob(II)yrinate a,c diamide + [Reduced NADPH---hemoprotein reductase] <=> 2 Triphosphate + 2 Adenosyl cobyrinate a,c diamide + [Oxidized NADPH---hemoprotein reductase] (R12184, EC 2.5.1.17). Catalysed by cob(I)alamin adenosyltransferase: Z0886, btuR (Z2540).
Step 2: Adenosyl cobyrinate a,c diamide => Adenosyl cobyrinate hexaamide. Reaction R05225. No gene is listed for this step.
Step 3: Adenosyl cobyrinate hexaamide => Adenosyl cobinamide. Reaction R07302. No gene is listed for this step.
Step 4: Adenosyl cobinamide => Adenosyl cobinamide phosphate. Adenosyl cobinamide + ATP <=> Adenosyl cobinamide phosphate + ADP (R05221, EC 2.7.1.156). Catalysed by adenosylcobinamide kinase / adenosylcobinamide-phosphate guanylyltransferase: cobU (Z3153). Alternatively: Adenosyl cobinamide + GTP <=> Adenosyl cobinamide phosphate + GDP (R06558, EC 2.7.1.156). Catalysed by adenosylcobinamide kinase / adenosylcobinamide-phosphate guanylyltransferase: cobU.
Step 5: Adenosyl cobinamide phosphate => Adenosine-GDP-cobinamide. Adenosyl cobinamide phosphate + GTP <=> Adenosine-GDP-cobinamide + Diphosphate (R05222, EC 2.7.7.62). Catalysed by adenosylcobinamide kinase / adenosylcobinamide-phosphate guanylyltransferase: cobU.
Step 6: New starting compound: Dimethylbenzimidazole => N1-(5-Phospho-alpha-D-ribosyl)-5,6-dimethylbenzimidazole. Nicotinate D-ribonucleotide + Dimethylbenzimidazole <=> Nicotinate + N1-(5-Phospho-alpha-D-ribosyl)-5,6-dimethylbenzimidazole + H+ (R04148, EC 2.4.2.21). Catalysed by nicotinate-nucleotide--dimethylbenzimidazole phosphoribosyltransferase: cobT (Z3151).
Step 7: N1-(5-Phospho-alpha-D-ribosyl)-5,6-dimethylbenzimidazole => alpha-Ribazole. N1-(5-Phospho-alpha-D-ribosyl)-5,6-dimethylbenzimidazole + H2O <=> alpha-Ribazole + Orthophosphate (R04594, EC 3.1.3.73). Catalysed by alpha-ribazole phosphatase: phpB (Z0785).
Step 8: Adenosine-GDP-cobinamide + alpha-Ribazole => Cobamide coenzyme. Cobamide coenzyme + GMP <=> Adenosine-GDP-cobinamide + alpha-Ribazole (R05223, EC 2.7.8.26). Catalysed by adenosylcobinamide-GDP ribazoletransferase: cobS (Z3152).

Further reactions:
- Coproporphyrin III => Fe-coproporphyrin III. Fe-coproporphyrin III + 2 H+ <=> Coproporphyrin III + Fe2+ (R11329, EC 4.99.1.9). Catalysed by protoporphyrin/coproporphyrin ferrochelatase: hemH.
- Cob(I)yrinate a,c diamide => Adenosyl cobyrinate a,c diamide. Cob(I)yrinate a,c diamide + ATP <=> Adenosyl cobyrinate a,c diamide + Triphosphate (R05220, EC 2.5.1.17). Catalysed by cob(I)alamin adenosyltransferase: Z0886, btuR.
- Uroporphyrinogen I => Coproporphyrinogen I. Uroporphyrinogen I <=> Coproporphyrinogen I + 4 CO2 (R04972, EC 4.1.1.37). Catalysed by uroporphyrinogen decarboxylase: hemE.
- Fe2+ => Fe3+. Oxygen + 4 Fe2+ + 4 H+ <=> 4 Fe3+ + 2 H2O (R00078, EC 1.16.3.1). Catalysed by bacterioferritin: Z4695.
- Bilirubin beta-diglucuronide => D-Urobilinogen. Bilirubin beta-diglucuronide + 2 H2O + 3 Reduced acceptor <=> D-Urobilinogen + 2 D-Glucuronate + 3 Acceptor (R04979, EC 3.2.1.31). Catalysed by beta-glucuronidase: uidA_1 (Z2621).
- Heme => Heme O. Heme + H2O + trans,trans-Farnesyl diphosphate <=> Heme O + Diphosphate (R07411, EC 2.5.1.141). Catalysed by heme o synthase: cyoE (Z0531).
- Cob(I)alamin => Cobamide coenzyme. ATP + Cob(I)alamin <=> Triphosphate + Cobamide coenzyme (R01492, EC 2.5.1.154, 2.5.1.17). Catalysed by ethanolamine utilization cobalamin adenosyltransferase: Z3715; cob(I)alamin adenosyltransferase: Z0886, btuR.
- Cobinamide => Adenosyl cobinamide. ATP + Cobinamide <=> Triphosphate + Adenosyl cobinamide (R07268, EC 2.5.1.17). Catalysed by cob(I)alamin adenosyltransferase: Z0886, btuR.

Modules complete in this genome:
- Heme biosynthesis, plants and bacteria, glutamate => heme (M00121)
- Siroheme biosynthesis, glutamyl-tRNA => siroheme (M00846)
